A KEGG organism pathway
Organism: Arabidopsis thaliana (thale cress) (Eukaryotes > Plants > Eudicots > Mustard family) (part 9 of 15)

Further reactions
- L-Tyrosine <=> Tyramine. L-Tyrosine <=> Tyramine + CO2 (R00736, EC 4.1.1.25, 4.1.1.28). Catalysed by tyrosine decarboxylase: TYRDC (AT4G28680); aromatic-L-amino-acid/L-tryptophan decarboxylase: AAS.
- (2R)-3-Sulfolactate <=> 3-Sulfopyruvate. (2R)-3-Sulfolactate + NAD+ <=> 3-Sulfopyruvate + NADH + H+ (R07136, EC 1.1.1.37). Catalysed by malate dehydrogenase: c-NAD-MDH1, c-NAD-MDH2, c-NAD-MDH3; malate dehydrogenase: mMDH1, PMDH1, mMDH2, MDH, PMDH2.
- L-Arginine <=> L-Ornithine + Urea. L-Arginine + H2O <=> L-Ornithine + Urea (R00551, EC 3.5.3.1). Catalysed by arginase: ARGAH2 (AT4G08870), ARGAH1 (AT4G08900).
- O-Phospho-L-homoserine <=> L-Threonine. O-Phospho-L-homoserine + H2O <=> L-Threonine + Orthophosphate (R01466, EC 4.2.3.1). Catalysed by threonine synthase: AT1G72810, MTO2 (AT4G29840).
- 8-Amino-7-(carboxyamino)nonanoate <=> Dethiobiotin. 8-Amino-7-(carboxyamino)nonanoate + ATP <=> Dethiobiotin + ADP + Orthophosphate (R12934, EC 6.3.3.3). Catalysed by bifunctional dethiobiotin synthetase / spermidine---8-amino-7-oxononanoate transaminase: BIO1.
- N-Acetyl-alpha-D-galactosamine 1-phosphate <=> UDP-N-acetyl-D-galactosamine. UTP + N-Acetyl-alpha-D-galactosamine 1-phosphate <=> Diphosphate + UDP-N-acetyl-D-galactosamine (R10183, EC 2.7.7.83). Catalysed by UDP-N-acetylglucosamine/UDP-N-acetylgalactosamine diphosphorylase: GlcNAc1pUT1, GlcNAc1pUT2.
- Testosterone <=> Dihydrotestosterone. Dihydrotestosterone + NADP+ <=> Testosterone + NADPH + H+ (R02497, EC 1.3.1.22). Catalysed by 3-oxo-5-alpha-steroid 4-dehydrogenase 3 / polyprenol reductase: AT1G72590, AT2G16530.
- 1D-myo-Inositol 1,3,4,5-tetrakisphosphate <=> 1D-myo-Inositol 1,3,4-trisphosphate. 1D-myo-Inositol 1,3,4,5-tetrakisphosphate + H2O <=> 1D-myo-Inositol 1,3,4-trisphosphate + Orthophosphate (R03430, EC 3.1.3.56). Catalysed by type I inositol polyphosphate 5-phosphatase IP5P1/2: IP5PI (AT1G34120), IP5PII (AT4G18010).
- 1D-myo-Inositol 1,3,4-trisphosphate <=> D-myo-Inositol 3,4-bisphosphate. 1D-myo-Inositol 1,3,4-trisphosphate + H2O <=> D-myo-Inositol 3,4-bisphosphate + Orthophosphate (R03427, EC 3.1.3.57). Catalysed by 3'(2'), 5'-bisphosphate nucleotidase / inositol polyphosphate 1-phosphatase: AT5G09290, SAL1 (AT5G63980), AT5G63990, SAL2 (AT5G64000).
- 1D-myo-Inositol 3-phosphate <=> myo-Inositol. 1D-myo-Inositol 3-phosphate + H2O <=> myo-Inositol + Orthophosphate (R01187, EC 3.1.3.25). Catalysed by myo-inositol-1(or 4)-monophosphatase: IMPL1 (AT1G31190); inositol-phosphate phosphatase / L-galactose 1-phosphate phosphatase: VTC4; inositol-phosphate phosphatase / L-galactose 1-phosphate phosphatase / histidinol-phosphatase: IMPL2.
- L-Arginine <=> Agmatine. L-Arginine <=> Agmatine + CO2 (R00566, EC 4.1.1.19). Catalysed by arginine decarboxylase: ADC1 (AT2G16500), ADC2 (AT4G34710).
- N4-Acetylaminobutanal <=> 4-Acetamidobutanoate. N4-Acetylaminobutanal + NAD+ + H2O <=> 4-Acetamidobutanoate + NADH + H+ (R05050, EC 1.2.1.3). Catalysed by aldehyde dehydrogenase (NAD+): ALDH2B7, ALDH3H1, ALDH2B4, ALDH22A1, ALDH3I1, ALDH3F1; aldehyde dehydrogenase family 7 member A1: ALDH7B4.
- 5-Hydroxy-L-tryptophan <=> Serotonin. 5-Hydroxy-L-tryptophan <=> Serotonin + CO2 (R02701, EC 4.1.1.28). Catalysed by aromatic-L-amino-acid/L-tryptophan decarboxylase: AAS.
- 3,4-Dihydroxy-L-phenylalanine <=> Dopamine. 3,4-Dihydroxy-L-phenylalanine <=> Dopamine + CO2 (R02080, EC 4.1.1.25, 4.1.1.28). Catalysed by tyrosine decarboxylase: TYRDC; aromatic-L-amino-acid/L-tryptophan decarboxylase: AAS.
- Adenylyl sulfate <=> 3'-Phosphoadenylyl sulfate. ATP + Adenylyl sulfate <=> ADP + 3'-Phosphoadenylyl sulfate (R00509, EC 2.7.1.25). Catalysed by adenylylsulfate kinase: APK (AT2G14750), APK3 (AT3G03900), AKN2 (AT4G39940), APK4 (AT5G67520); 3'-phosphoadenosine 5'-phosphosulfate synthase: APS2, APS1, APS3, APS4.
- 2,5-Dioxopentanoate <=> 2-Oxoglutarate. 2,5-Dioxopentanoate + NADP+ + H2O <=> 2-Oxoglutarate + NADPH + H+ (R00264, EC 1.2.1.3). Catalysed by aldehyde dehydrogenase (NAD+): ALDH2B7, ALDH3H1, ALDH2B4, ALDH22A1, ALDH3I1, ALDH3F1.
- GMP <=> Guanosine. GMP + H2O <=> Guanosine + Orthophosphate (R01227, EC 3.1.3.5). Catalysed by 5'/3'-nucleotidase: AT1G72880, AT4G14930.
- Canthaxanthin <=> Phoenicoxanthin. Canthaxanthin + 2 Reduced ferredoxin + H+ + Oxygen <=> Phoenicoxanthin + 2 Oxidized ferredoxin + H2O (R07568, EC 1.14.15.24). Catalysed by beta-carotene 3-hydroxylase: BETA-OHASE_1, BETA-OHASE_2.
- Phoenicoxanthin <=> Astaxanthin. Phoenicoxanthin + 2 Reduced ferredoxin + H+ + Oxygen <=> Astaxanthin + 2 Oxidized ferredoxin + H2O (R07572, EC 1.14.15.24). Catalysed by beta-carotene 3-hydroxylase: BETA-OHASE_1, BETA-OHASE_2.
- L-Arogenate <=> L-Tyrosine. L-Arogenate + NADP+ <=> L-Tyrosine + CO2 + NADPH + H+ (R00733, EC 1.3.1.78). Catalysed by arogenate dehydrogenase (NADP+), plant: AT1G15710, AT5G34930.
- alpha-D-Glucose 6-phosphate <=> D-Glucose 1-phosphate. D-Glucose 1-phosphate <=> alpha-D-Glucose 6-phosphate (R00959, EC 5.4.2.2). Catalysed by phosphoglucomutase: PGM3, PGM2, PGM.
- Phosphatidyl-N-methylethanolamine <=> Phosphatidyl-N-dimethylethanolamine. S-Adenosyl-L-methionine + Phosphatidyl-N-methylethanolamine <=> S-Adenosyl-L-homocysteine + Phosphatidyl-N-dimethylethanolamine (R03424, EC 2.1.1.71). Catalysed by phosphatidyl-N-methylethanolamine N-methyltransferase: PLMT (AT1G80860).
- Phosphatidyl-N-dimethylethanolamine <=> Phosphatidylcholine. S-Adenosyl-L-methionine + Phosphatidyl-N-dimethylethanolamine <=> S-Adenosyl-L-homocysteine + Phosphatidylcholine (R01320, EC 2.1.1.71). Catalysed by phosphatidyl-N-methylethanolamine N-methyltransferase: PLMT.
- L-Glutamate 5-semialdehyde <=> L-Glutamate. L-Glutamate 5-semialdehyde + NADP+ + H2O <=> L-Glutamate + NADPH + H+ (R13148, EC 1.2.1.88). Catalysed by 1-pyrroline-5-carboxylate dehydrogenase: ALDH12A1 (AT5G62530).
- N-Acetyl-D-glucosamine <=> N-Acetyl-D-glucosamine 6-phosphate. ATP + N-Acetyl-D-glucosamine <=> ADP + N-Acetyl-D-glucosamine 6-phosphate (R01201, EC 2.7.1.59). Catalysed by N-acetylglucosamine kinase: AT1G30540.
- D-Mannose <=> D-Mannose 6-phosphate. ATP + D-Mannose <=> ADP + D-Mannose 6-phosphate (R01326, EC 2.7.1.1). Catalysed by hexokinase: HXK3, HKL1, HXK2, ATHXK4, HXK1, HKL3.
- Lactosylceramide <=> Globotriaosylceramide. UDP-D-galactose + Lactosylceramide <=> UDP + Globotriaosylceramide (R05960, EC 2.4.1.228). Catalysed by lactosylceramide 4-alpha-galactosyltransferase: AT1G61050, AT2G38150, AT2G38152, AT3G09020, AT5G01250.
- UDP-glucuronate <=> UDP-D-galacturonate (R01385, EC 5.1.3.6). Catalysed by UDP-glucuronate 4-epimerase: GAE2 (AT1G02000), GAE4 (AT2G45310), GAE6 (AT3G23820), GAE3 (AT4G00110), GAE5 (AT4G12250), GAE1 (AT4G30440).
- Hexadecanoic acid <=> Palmitoyl-CoA. ATP + Hexadecanoic acid + CoA <=> AMP + Palmitoyl-CoA + Diphosphate (R01280, EC 6.2.1.3). Catalysed by long-chain-fatty-acid---CoA ligase: LACS2 (AT1G49430), LACS3 (AT1G64400), LACS9 (AT1G77590), LACS8 (AT2G04350), LACS1 (AT2G47240), LACS6 (AT3G05970), AAE16 (AT3G23790), AT4G11030, AAE15 (AT4G14070), LACS4 (AT4G23850), LACS7 (AT5G27600).
- Ubiquinone + NADH + H+ => Ubiquinol + NAD+. Ubiquinone + NADH + H+ + 4 H+ <=> Ubiquinol + NAD+ + 4 H+ (R11945, EC 7.1.1.2). Catalysed by NADH-ubiquinone oxidoreductase chain 1: nad1 (DA397_mgp34); NADH-ubiquinone oxidoreductase chain 2: AT2G07689, nad2 (DA397_mgp31); NADH-ubiquinone oxidoreductase chain 3: AT2G07751, nad3 (DA397_mgp14); NADH-ubiquinone oxidoreductase chain 4: nad4 (DA397_mgp23); NADH-ubiquinone oxidoreductase chain 4L: nad4L (DA397_mgp04); NADH-ubiquinone oxidoreductase chain 5: nad5 (DA397_mgp37); NADH-ubiquinone oxidoreductase chain 6: nad6 (DA397_mgp28); NADH dehydrogenase (ubiquinone) Fe-S protein 1: EMB1467 (AT5G37510); NADH dehydrogenase (ubiquinone) Fe-S protein 2: nad7 (DA397_mgp19); NADH dehydrogenase (ubiquinone) Fe-S protein 3: nad9 (DA397_mgp38); NADH dehydrogenase (ubiquinone) Fe-S protein 7: AT5G11770; NADH dehydrogenase (ubiquinone) Fe-S protein 8: AT1G16700, AT1G79010; NADH dehydrogenase (ubiquinone) flavoprotein 1: CI51 (AT5G08530); NADH dehydrogenase (ubiquinone) flavoprotein 2: AT4G02580; NAD(P)H-quinone oxidoreductase subunit 1: ndhA (ArthCp079); NAD(P)H-quinone oxidoreductase subunit 2: ndhB (ArthCp068), ndhB (ArthCp086); NAD(P)H-quinone oxidoreductase subunit 3: ndhC (ArthCp027); NAD(P)H-quinone oxidoreductase subunit 4: ndhD (ArthCp074); NAD(P)H-quinone oxidoreductase subunit 4L: ndhE (ArthCp076); NAD(P)H-quinone oxidoreductase subunit 5: ndhF (ArthCp071); NAD(P)H-quinone oxidoreductase subunit 6: ndhG (ArthCp077); NAD(P)H-quinone oxidoreductase subunit H: ndhH (ArthCp080); NAD(P)H-quinone oxidoreductase subunit I: ndhI (ArthCp078); NAD(P)H-quinone oxidoreductase subunit J: ndhJ (ArthCp025); NAD(P)H-quinone oxidoreductase subunit K: ndhK (ArthCp026).
- Ubiquinone + Succinate <=> Ubiquinol + Fumarate (R13223, EC 1.3.5.1). Catalysed by succinate dehydrogenase (ubiquinone) flavoprotein subunit: SDH1-2, SDH1-1; succinate dehydrogenase (ubiquinone) iron-sulfur subunit: SDH2-1, SDH2-2, SDH2-3.
- D-Ribose 5-phosphate <=> 5-Phospho-alpha-D-ribose 1-diphosphate. ATP + D-Ribose 5-phosphate <=> AMP + 5-Phospho-alpha-D-ribose 1-diphosphate (R01049, EC 2.7.6.1). Catalysed by ribose-phosphate pyrophosphokinase: PRS2 (AT1G32380), AT2G35390, AT2G44530.
- (Glc)3 (GlcNAc)2 (Man)9 (PP-Dol)1 + Protein asparagine <=> Dolichyl diphosphate + (Glc)3 (GlcNAc)2 (Man)9 (Asn)1. Protein asparagine + G00008 <=> Dolichyl diphosphate + G00009 (R05976, EC 2.4.99.18). Catalysed by dolichyl-diphosphooligosaccharide---protein glycosyltransferase subunit 4: AT3G09455, AT3G12587, AT5G02502; dolichyl-diphosphooligosaccharide---protein glycosyltransferase: STT3B (AT1G34130), STT3A (AT5G19690); dolichyl-diphosphooligosaccharide---protein glycosyltransferase subunit 1 (ribophorin I): AT1G76400, AT2G01720; dolichyl-diphosphooligosaccharide---protein glycosyltransferase subunit 2 (ribophorin II): HAP6 (AT4G21150); dolichyl-diphosphooligosaccharide---protein glycosyltransferase subunit DAD1/OST2: ATDAD1 (AT1G32210), DAD2 (AT2G35520); dolichyl-diphosphooligosaccharide---protein glycosyltransferase subunit DDOST/WBP1: DGL1 (AT5G66680).
- ADP + Orthophosphate <=> ATP + H2O. ATP + H2O <=> ADP + Orthophosphate (R00086, EC 3.6.1.15, 3.6.1.5). Catalysed by apyrase: AT1G14230, AT1G14240, AT1G14250, AT2G02970; nucleoside-triphosphatase: AT5G66005; apyrase: APY1 (AT3G04080), APY2 (AT5G18280).
- Plastoquinol + Oxidized plastocyanin => Plastoquinone + Reduced plastocyanin. Plastoquinol + 2 Oxidized plastocyanin + 2 H+ <=> Plastoquinone + 2 Reduced plastocyanin + 4 H+ (R03817, EC 7.1.1.6). Catalysed by cytochrome b6-f complex iron-sulfur subunit: PETC (AT4G03280).
- Plastoquinone + H2O => Plastoquinol + Oxygen. 2 H2O + 2 Plastoquinone + 4 hn <=> Oxygen + 2 Plastoquinol (R09503, EC 1.10.3.9). Catalysed by photosystem II P680 reaction center D1 protein: psbA (ArthCp002); photosystem II P680 reaction center D2 protein: psbD (ArthCp017).
- Reduced plastocyanin + Oxidized ferredoxin => Oxidized plastocyanin + Reduced ferredoxin. Reduced plastocyanin + Oxidized ferredoxin + hn <=> Oxidized plastocyanin + Reduced ferredoxin (R09542, EC 1.97.1.12). Catalysed by photosystem I P700 chlorophyll a apoprotein A1: psaA (ArthCp022); photosystem I P700 chlorophyll a apoprotein A2: psaB (ArthCp021); photosystem I iron-sulfur center: psaC (ArthCp075).
- D-Ribose 5-phosphate + D-Glyceraldehyde 3-phosphate + L-Glutamine <=> Pyridoxal phosphate. D-Ribose 5-phosphate + D-Glyceraldehyde 3-phosphate + L-Glutamine <=> Pyridoxal phosphate + L-Glutamate + 3 H2O + Orthophosphate (R10089, EC 4.3.3.6). Catalysed by pyridoxal 5'-phosphate synthase pdxS subunit: PDX1.1 (AT2G38230), PDX1.2 (AT3G16050), RSR4 (AT5G01410); pyridoxal 5'-phosphate synthase pdxT subunit: PDX2 (AT5G60540).
- L-Lysine <=> N6-(L-1,3-Dicarboxypropyl)-L-lysine. N6-(L-1,3-Dicarboxypropyl)-L-lysine + NADP+ + H2O <=> L-Lysine + 2-Oxoglutarate + NADPH + H+ (R00716, EC 1.5.1.8). Catalysed by alpha-aminoadipic semialdehyde synthase: AT4G33150.
- N6-(L-1,3-Dicarboxypropyl)-L-lysine <=> L-2-Aminoadipate 6-semialdehyde. N6-(L-1,3-Dicarboxypropyl)-L-lysine + NAD+ + H2O <=> L-Glutamate + L-2-Aminoadipate 6-semialdehyde + NADH + H+ (R02313, EC 1.5.1.9). Catalysed by alpha-aminoadipic semialdehyde synthase: AT4G33150.
- L-2-Aminoadipate 6-semialdehyde <=> L-2-Aminoadipate. L-2-Aminoadipate 6-semialdehyde + NAD+ + H2O <=> L-2-Aminoadipate + NADH + H+ (R03102, EC 1.2.1.31). Catalysed by aldehyde dehydrogenase family 7 member A1: ALDH7B4.
- L-2-Aminoadipate 6-semialdehyde <=> L-2-Aminoadipate. L-2-Aminoadipate 6-semialdehyde + NADP+ + H2O <=> L-2-Aminoadipate + NADPH + H+ (R03103, EC 1.2.1.31). Catalysed by aldehyde dehydrogenase family 7 member A1: ALDH7B4.
- 2-Oxoadipate <=> Glutaryl-CoA. 2-Oxoadipate + CoA + NAD+ <=> Glutaryl-CoA + CO2 + NADH + H+ (R01933, EC 1.2.1.-). Catalysed by dihydrolipoyl dehydrogenase: mtLPD1, LPD1, mtLPD2, AT4G16155; 2-oxoglutarate dehydrogenase E2 component (dihydrolipoamide succinyltransferase): AT4G26910, AT5G55070.
- Malonyl-[acyl-carrier protein] + Hexadecanoyl-[acp] <=> 3-Oxostearoyl-[acp]. Hexadecanoyl-[acp] + Malonyl-[acyl-carrier protein] <=> 3-Oxostearoyl-[acp] + Acyl-carrier protein + CO2 (R07762, EC 2.3.1.179). Catalysed by 3-oxoacyl-[acyl-carrier-protein] synthase II: FAB1, AT2G04540, KASI.
- 3-Oxostearoyl-[acp] <=> (3R)-3-Hydroxyoctadecanoyl-[acyl-carrier protein]. 3-Oxostearoyl-[acp] + NADPH + H+ <=> (3R)-3-Hydroxyoctadecanoyl-[acyl-carrier protein] + NADP+ (R07763, EC 1.1.1.100). Catalysed by 3-oxoacyl-[acyl-carrier protein] reductase: AT1G24360, AT3G03980, AT3G04000, AT4G13180, AT5G18210.
- (3R)-3-Hydroxyoctadecanoyl-[acyl-carrier protein] <=> (2E)-Octadecenoyl-[acp]. (3R)-3-Hydroxyoctadecanoyl-[acyl-carrier protein] <=> (2E)-Octadecenoyl-[acp] + H2O (R07764, EC 2.3.1.-, 4.2.1.-). Catalysed by 3-hydroxyacyl-[acyl-carrier-protein] dehydratase: AT2G22230, AT5G10160.
- (2E)-Octadecenoyl-[acp] <=> Octadecanoyl-[acyl-carrier protein]. (2E)-Octadecenoyl-[acp] + NADH + H+ <=> Octadecanoyl-[acyl-carrier protein] + NAD+ (R07765, EC 1.3.1.9). Catalysed by enoyl-[acyl-carrier protein] reductase I: MOD1.
- Octadecanoyl-[acyl-carrier protein] <=> Octadecanoic acid. Octadecanoyl-[acyl-carrier protein] + H2O <=> Acyl-carrier protein + Octadecanoic acid (R08163, EC 3.1.2.14). Catalysed by fatty acyl-ACP thioesterase A: FaTA (AT3G25110), AT4G13050.
- Octanoyl-[acp] <=> Octanoic acid. Octanoyl-[acp] + H2O <=> Acyl-carrier protein + Octanoic acid (R08157, EC 3.1.2.21). Catalysed by fatty acyl-ACP thioesterase B: FATB.
- Decanoyl-[acp] <=> Decanoic acid. Decanoyl-[acp] + H2O <=> Acyl-carrier protein + Decanoic acid (R08158, EC 3.1.2.21). Catalysed by fatty acyl-ACP thioesterase B: FATB.
- Tetradecanoyl-[acp] <=> Tetradecanoic acid. Tetradecanoyl-[acp] + H2O <=> Acyl-carrier protein + Tetradecanoic acid (R08159, EC 3.1.2.14). Catalysed by fatty acyl-ACP thioesterase B: FATB.
- Hexadecanoyl-[acp] <=> Hexadecanoic acid. Hexadecanoyl-[acp] + H2O <=> Acyl-carrier protein + Hexadecanoic acid (R01706, EC 3.1.2.14). Catalysed by fatty acyl-ACP thioesterase B: FATB.
- Hexadecanoic acid <=> Palmitoyl-CoA. Palmitoyl-CoA + H2O <=> CoA + Hexadecanoic acid (R01274, EC 3.1.2.2, 3.1.2.22). Catalysed by acyl-coenzyme A thioesterase 1/2/4: AT1G01710, AT4G00520; palmitoyl-protein thioesterase: AT3G60340, AT4G17470, AT4G17480, AT4G17483, AT5G47330, AT5G47340, AT5G47350.
- Palmitoyl-CoA + Retinol <=> CoA + Retinyl palmitate (R02367, EC 2.3.1.76). Catalysed by diacylglycerol O-acyltransferase 1: TAG1.
- Retinol <=> Retinal. Retinol + NAD+ <=> Retinal + NADH + H+ (R02124, EC 1.1.1.1). Catalysed by alcohol dehydrogenase: AT1G32780, AT1G64710, AT5G24760; S-(hydroxymethyl)glutathione dehydrogenase / alcohol dehydrogenase: AT1G22430, AT1G22440, AT4G22110, AT5G42250, HOT5 (AT5G43940).
- Links beta-Carotene and Zeaxanthin. beta-Carotene + 4 Reduced ferredoxin + 2 H+ + 2 Oxygen <=> Zeaxanthin + 4 Oxidized ferredoxin + 2 H2O (R09747, EC 1.14.15.24). Catalysed by beta-carotene 3-hydroxylase: BETA-OHASE_1, BETA-OHASE_2.
- Links Retinol and Retinyl ester. Acyl-CoA + Retinol <=> CoA + Retinyl ester (R02366, EC 2.3.1.76). Catalysed by diacylglycerol O-acyltransferase 1: TAG1.
- 11-cis-Retinol <=> 11-cis-Retinyl palmitate. Palmitoyl-CoA + 11-cis-Retinol <=> CoA + 11-cis-Retinyl palmitate (R08381, EC 2.3.1.76). Catalysed by diacylglycerol O-acyltransferase 1: TAG1.
- Retinol <=> Retinal. Retinol + NADP+ <=> Retinal + NADPH + H+ (R08379, EC 1.1.1.300, 1.1.1.-). Catalysed by dehydrogenase/reductase SDR family member 4: IBR1 (AT4G05530).
- Hexadecanoic acid <=> 16-Hydroxypalmitate. Hexadecanoic acid + [Reduced NADPH---hemoprotein reductase] + Oxygen <=> 16-Hydroxypalmitate + [Oxidized NADPH---hemoprotein reductase] + H2O (R09451, EC 1.14.14.80, 1.14.-.-). Catalysed by fatty acid omega-hydroxylase: CYP86A4 (AT1G01600), CYP86A7 (AT1G63710), CYP86A8 (AT2G45970), CYP86A2 (AT4G00360); long-chain fatty acid omega-monooxygenase: CYP704B1 (AT1G69500).
- CoA <=> Acyl-carrier protein. CoA + Apo-[acyl-carrier protein] <=> Adenosine 3',5'-bisphosphate + Acyl-carrier protein (R01625, EC 2.7.8.-). Catalysed by 4'-phosphopantetheinyl transferase: AT2G02765, AT3G11470.
- Pantetheine 4'-phosphate <=> Dephospho-CoA. Dephospho-CoA + H2O <=> Pantetheine 4'-phosphate + AMP (R03036, EC 3.6.1.9). Catalysed by ectonucleotide pyrophosphatase/phosphodiesterase family member 1/3: AT4G29680.
- Hexadecanoyl-[acp] <=> Hexadecenoyl-[acyl-carrier protein]. Hexadecanoyl-[acp] + 2 Reduced ferredoxin + Oxygen + 2 H+ <=> Hexadecenoyl-[acyl-carrier protein] + 2 Oxidized ferredoxin + 2 H2O (R08161, EC 1.14.19.2). Catalysed by acyl-[acyl-carrier protein] desaturase: FTM1 (AT1G43800), SSI2 (AT2G43710), AT3G02610, AT3G02620, AT3G02630, AT5G16230, AT5G16240.
- Hexadecenoyl-[acyl-carrier protein] <=> (9Z)-Hexadecenoic acid. Hexadecenoyl-[acyl-carrier protein] + H2O <=> Acyl-carrier protein + (9Z)-Hexadecenoic acid (R08162, EC 3.1.2.14). Catalysed by fatty acyl-ACP thioesterase A: FaTA, AT4G13050.
- Acetyl-CoA <=> Malonyl-CoA. Malonyl-CoA <=> Acetyl-CoA + CO2 (R00233, EC 4.1.1.9). Catalysed by malonyl-CoA decarboxylase: AT4G04320.
- Malonyl-CoA <=> Very-long-chain 3-oxoacyl-CoA. Very-long-chain acyl-CoA + Malonyl-CoA <=> Very-long-chain 3-oxoacyl-CoA + CO2 + CoA (R10825, EC 2.3.1.199). Catalysed by 3-ketoacyl-CoA synthase: KCS1 (AT1G01120), KCS2 (AT1G04220), KCS3 (AT1G07720), KCS4 (AT1G19440), KCS5 (AT1G25450), KCS6 (AT1G68530), KCS7 (AT1G71160), KCS8 (AT2G15090), KCS9 (AT2G16280), KCS10 (AT2G26250), KCS11 (AT2G26640), KCS12 (AT2G28630), KCS13 (AT2G46720), KCS14 (AT3G10280), KCS15 (AT3G52160), KCS16 (AT4G34250), KCS17 (AT4G34510), KCS18 (AT4G34520), KCS19 (AT5G04530), KCS20 (AT5G43760), KCS21 (AT5G49070).
- Acetoacetyl-CoA <=> (S)-3-Hydroxybutanoyl-CoA. (S)-3-Hydroxybutanoyl-CoA + NADP+ <=> Acetoacetyl-CoA + NADPH + H+ (R01976, EC 1.1.1.157). Catalysed by 3-hydroxybutyryl-CoA dehydrogenase: AT3G15290.
- beta-Sitosterol <=> Stigmasterol. beta-Sitosterol + NADPH + H+ + Oxygen <=> Stigmasterol + NADP+ + 2 H2O (R07489, EC 1.14.19.41). Catalysed by sterol 22-desaturase: CYP710A3 (AT2G28850), CYP710A4 (AT2G28860), CYP710A2 (AT2G34490), CYP710A1 (AT2G34500).
- Episterol <=> 5,7,24(28)-Ergostatrienol. Episterol + 2 Ferrocytochrome b5 + Oxygen + 2 H+ <=> 5,7,24(28)-Ergostatrienol + 2 Ferricytochrome b5 + 2 H2O (R07505). Catalysed by Delta7-sterol 5-desaturase: STE1, AT3G02590.
- 24-Methylenecholesterol <=> 24-epi-Campesterol. 24-Methylenecholesterol + NADPH + H+ <=> 24-epi-Campesterol + NADP+ (R11096, EC 1.3.1.-). Catalysed by Delta24-sterol reductase: DWF1.
- 24-epi-Campesterol <=> Brassicasterol. 24-epi-Campesterol + NADPH + H+ + Oxygen <=> Brassicasterol + NADP+ + 2 H2O (R11097, EC 1.14.19.41). Catalysed by sterol 22-desaturase: CYP710A3, CYP710A4, CYP710A2, CYP710A1.
- Carnosine <=> beta-Alanyl-N(pi)-methyl-L-histidine. S-Adenosyl-L-methionine + Carnosine <=> S-Adenosyl-L-homocysteine + beta-Alanyl-N(pi)-methyl-L-histidine (R02144, EC 2.1.1.22). Catalysed by carnosine N-methyltransferase: AT2G32160, AT2G32170.
- Methylmalonate <=> (R)-Methylmalonyl-CoA. Methylmalonate + CoA + ATP <=> (R)-Methylmalonyl-CoA + AMP + Diphosphate (R03383, EC 6.2.1.-). Catalysed by malonyl-CoA/methylmalonyl-CoA synthetase: AAE13 (AT3G16170).
- Propanoyl-CoA <=> 2-Methylacetoacetyl-CoA. Propanoyl-CoA + Acetyl-CoA <=> CoA + 2-Methylacetoacetyl-CoA (R00927, EC 2.3.1.16). Catalysed by acetyl-CoA acyltransferase 1: PKT4, PKT3, KAT5.
- Propanoyl-CoA <=> Enzyme N6-(S-propyldihydrolipoyl)lysine. Propanoyl-CoA + Enzyme N6-(dihydrolipoyl)lysine <=> CoA + Enzyme N6-(S-propyldihydrolipoyl)lysine (R10998, EC 2.3.1.168). Catalysed by 2-oxoisovalerate dehydrogenase E2 component (dihydrolipoyl transacylase): BCE2.
- L-Glutamate <=> L-Glutamine. L-Glutamine + H2O <=> L-Glutamate + Ammonia (R00256, EC 6.3.5.5). Catalysed by carbamoyl-phosphate synthase large subunit: CARB; carbamoyl-phosphate synthase small subunit: CARA.
- 2-Oxoglutaramate <=> 2-Oxoglutarate. 2-Oxoglutaramate + H2O <=> 2-Oxoglutarate + Ammonia (R00269, EC 3.5.1.3). Catalysed by omega-amidase: AT5G12040.
- 2-Oxoglutarate <=> L-Glutamate. 2 L-Glutamate + NAD+ <=> L-Glutamine + 2-Oxoglutarate + NADH + H+ (R00093, EC 1.4.1.14). Catalysed by glutamate synthase (NADH): GLT1 (AT5G53460).
- L-Glutamate <=> (S)-1-Pyrroline-5-carboxylate. (S)-1-Pyrroline-5-carboxylate + NAD+ + 2 H2O <=> L-Glutamate + NADH + H+ (R00707, EC 1.2.1.88). Catalysed by 1-pyrroline-5-carboxylate dehydrogenase: ALDH12A1.
- 2-Oxoglutarate <=> L-Glutamate. L-Glutamate + NAD+ + H2O <=> 2-Oxoglutarate + Ammonia + NADH + H+ (R00243, EC 1.4.1.3). Catalysed by glutamate dehydrogenase (NAD(P)+): GDH3, GDH2, GDH1.
- Glyoxylate <=> Glycolate. Glycolate + NADP+ <=> Glyoxylate + NADPH + H+ (R00465, EC 1.1.1.79). Catalysed by glyoxylate/hydroxypyruvate reductase: HPR3, AT1G79870; glyoxylate/succinic semialdehyde reductase: GLYR2, GLYR1.
- (4R)-4-Hydroxy-2-oxoglutarate <=> L-erythro-4-Hydroxyglutamate. L-erythro-4-Hydroxyglutamate + 2-Oxoglutarate <=> (4R)-4-Hydroxy-2-oxoglutarate + L-Glutamate (R05052, EC 2.6.1.1). Catalysed by aspartate aminotransferase, chloroplastic: ASP5; aspartate aminotransferase, cytoplasmic: ASP4, ASP3, ASP2; aspartate aminotransferase, mitochondrial: ASP1.
- L-erythro-4-Hydroxyglutamate <=> L-1-Pyrroline-3-hydroxy-5-carboxylate. L-1-Pyrroline-3-hydroxy-5-carboxylate + NAD+ + 2 H2O <=> L-erythro-4-Hydroxyglutamate + NADH + H+ (R04444, EC 1.2.1.88). Catalysed by 1-pyrroline-5-carboxylate dehydrogenase: ALDH12A1.
- L-erythro-4-Hydroxyglutamate <=> L-1-Pyrroline-3-hydroxy-5-carboxylate. L-1-Pyrroline-3-hydroxy-5-carboxylate + NADP+ + 2 H2O <=> L-erythro-4-Hydroxyglutamate + NADPH + H+ (R04445, EC 1.2.1.88). Catalysed by 1-pyrroline-5-carboxylate dehydrogenase: ALDH12A1.
- L-erythro-4-Hydroxyglutamate <=> L-4-Hydroxyglutamate semialdehyde. L-erythro-4-Hydroxyglutamate + NADH + H+ <=> L-4-Hydroxyglutamate semialdehyde + NAD+ + H2O (R05051, EC 1.2.1.88). Catalysed by 1-pyrroline-5-carboxylate dehydrogenase: ALDH12A1.
- L-Serine + Glyoxylate <=> Glycine + Hydroxypyruvate. L-Serine + Pyruvate <=> Hydroxypyruvate + L-Alanine (R00585, EC 2.6.1.51). Catalysed by alanine-glyoxylate transaminase / serine-glyoxylate transaminase / serine-pyruvate transaminase: AGT.
- Pyridoxine <=> Pyridoxine phosphate. ATP + Pyridoxine <=> ADP + Pyridoxine phosphate (R01909, EC 2.7.1.35). Catalysed by pyridoxine kinase: SOS4 (AT5G37850).
- Pyridoxine <=> Pyridoxine phosphate. Pyridoxine + Orthophosphate <=> Pyridoxine phosphate + H2O (R01911, EC 3.1.3.74). Catalysed by pyridoxal phosphate phosphatase PHOSPHO2: PEPC1 (AT1G17710), PS2 (AT1G73010), AT4G29530.
- Glycine <=> L-Threonine. L-Threonine <=> Glycine + Acetaldehyde (R00751, EC 4.1.2.48). Catalysed by threonine aldolase: THA1 (AT1G08630), THA2 (AT3G04520).
- alpha-Aminopropiononitrile <=> Alanine. alpha-Aminopropiononitrile + 2 H2O <=> Alanine + Ammonia (R03542, EC 3.5.5.1). Catalysed by nitrilase: NIT2 (AT3G44300), NIT1 (AT3G44310), NIT3 (AT3G44320).
- gamma-Amino-gamma-cyanobutanoate <=> Glutamate. gamma-Amino-gamma-cyanobutanoate + 2 H2O <=> Glutamate + Ammonia (R01887, EC 3.5.5.1). Catalysed by nitrilase: NIT2, NIT1, NIT3.
- Hydrogen cyanide + L-Cysteine <=> 3-Cyano-L-alanine. L-Cysteine + Hydrogen cyanide <=> Hydrogen sulfide + 3-Cyano-L-alanine (R03524, EC 4.4.1.9). Catalysed by L-3-cyanoalanine synthase/ cysteine synthase: CYSC1.
- 3-Cyano-L-alanine <=> L-Aspartate. 3-Cyano-L-alanine + 2 H2O <=> L-Aspartate + Ammonia (R00486, EC 3.5.5.4). Catalysed by beta-cyano-L-alanine hydratase/nitrilase: NIT4 (AT5G22300).
- Acetate <=> Acetyl adenylate. ATP + Acetate <=> Diphosphate + Acetyl adenylate (R00316, EC 6.2.1.1). Catalysed by acetyl-CoA synthetase: ACS; acetate/butyrate---CoA ligase: AAE7.
- Acetyl adenylate <=> Acetyl-CoA. Acetyl adenylate + CoA <=> AMP + Acetyl-CoA (R00236, EC 6.2.1.1). Catalysed by acetyl-CoA synthetase: ACS; acetate/butyrate---CoA ligase: AAE7.
- Acetaldehyde <=> Acetate. Acetaldehyde + NAD+ + H2O <=> Acetate + NADH + H+ (R00710, EC 1.2.1.3). Catalysed by aldehyde dehydrogenase (NAD+): ALDH2B7, ALDH3H1, ALDH2B4, ALDH22A1, ALDH3I1, ALDH3F1; aldehyde dehydrogenase family 7 member A1: ALDH7B4.
- (R)-Lactate <=> Methylglyoxal. (R)-Lactate <=> Methylglyoxal + H2O (R09796, EC 4.2.1.130). Catalysed by D-lactate dehydratase: YLS5 (AT2G38860), DJ1D (AT3G02720), DJ1F (AT3G54600).
- Pyruvate <=> (R)-Lactate. (R)-Lactate + 2 Ferricytochrome c <=> Pyruvate + 2 Ferrocytochrome c + 2 H+ (R00197, EC 1.1.2.4). Catalysed by D-lactate dehydrogenase (cytochrome): AT5G06580.
- Acetyl phosphate <=> Acetate. Acetyl phosphate + H2O <=> Acetate + Orthophosphate (R00317, EC 3.6.1.7). Catalysed by acylphosphatase: AT5G03370.

The pathway described above: Metabolic pathways - Arabidopsis thaliana (thale cress)
KEGG pathway ath01100
